One subsystem of Pseudomonas putida KT2440 (brsynth/rptools), a genome-scale metabolic model of Pseudomonas putida KT2440: 3 reactions and 3 genes.

1. RB032AF38, EC 2.6.1.52
   2-oxoglutarate + O-phospho-L-serine <=> 3-phosphonooxypyruvate + L-glutamate  (cytoplasm)
   Genes: SERC_PSEPK
   Rhea 14329, 14330; KEGG R04173; MetaNetX MNXR103225

2. RD7E92D69, EC 1.1.1.95
   3-phospho-D-glycerate + NAD(+) <=> H(+) + NADH + 3-phosphonooxypyruvate  (cytoplasm)
   Genes: Q88CM5_PSEPK
   Rhea 12641, 12642; KEGG R01513; MetaNetX MNXR102527

3. RD5D4BE96, EC 3.1.3.3
   H2O + O-phospho-L-serine => L-serine + phosphate  (cytoplasm)
   Genes: Q88DB8_PSEPK
   Rhea 21208, 21209; KEGG R00582; MetaNetX MNXR103260

Subsystem: metacyc:L-serine biosynthesis